One subsystem of L_lactis_NZ9000 (DriesClose/Validation-PaRMMoSaHN), a genome-scale metabolic model of an organism or community that the file does not name: 12 reactions and 3 genes.

- 2 Acetyl-CoA <-> CoA + Acetoacetyl-CoA in the cytosol. Acetyl-CoA:acetyl-CoA C-acetyltransferase (EC 2.3.1.16, 2.3.1.9), encoded by KDHFCO_04870.
- H+ + NADPH + Acetoacetyl-CoA -> NADP + (R)-3-Hydroxybutanoyl-CoA in the cytosol. (R)-3-Hydroxybutanoyl-CoA:NADP+ oxidoreductase (EC 1.1.1.36), encoded by KDHFCO_09250.
- 2 H+ + NADPH + Acetoacetyl-CoA -> NADP + 3-Hydroxybutanoyl-CoA in the cytosol. (S)-3-Hydroxybutanoyl-CoA:NADP+ oxidoreductase (EC 1.1.1.36), encoded by KDHFCO_09250.
- NAD + M_3_Hydroxybutyryl_CoA <-> 2 H+ + NADH + Acetoacetyl-CoA in the cytosol. 3_Hydroxybutyryl_CoA_reductase (EC 1.1.1.36), encoded by KDHFCO_09250.
- Acetyl-CoA + Butyryl-CoA <-> CoA + 3-Oxohexanoyl-CoA in the cytosol. butanoyl-CoA:acetyl-CoA C-butanoyltransferase (EC 2.3.1.9, 2.3.1.16), encoded by KDHFCO_04870.
- H+ + NADPH + 3-Oxohexanoyl-CoA <-> NADP + (R)-Hydroxyhexanoyl-CoA in the cytosol. (3R)-3-Hydroxyacyl-CoA:NADP+ oxidoreductase (EC 1.1.1.36), encoded by KDHFCO_09250.
- NADP + (R)-3-Hydroxyacyl-CoA <-> H+ + NADPH + 3-Oxoacyl-CoA in the cytosol. (3R)-3-Hydroxyacyl-CoA:NADP+ oxidoreductase (EC 1.1.1.36), encoded by KDHFCO_09250.
- H+ + NADPH + 3-Oxodecanoyl-CoA <-> NADP + (R)-Hydroxydecanoyl-CoA in the cytosol. (3R)-3-Hydroxyacyl-CoA:NADP+ oxidoreductase (EC 1.1.1.36), encoded by KDHFCO_09250.
- H+ + NADPH + 3-Oxododecanoyl-CoA <-> NADP + (R)-3-Hydroxydodecanoyl-CoA in the cytosol. (R)-Hydroxyacyl-CoA:NADP oxidoreductase (EC 1.1.1.36), encoded by KDHFCO_09250.
- H+ + NADPH + 3-Oxotetradecanoyl-CoA <-> NADP + (R)-3-hydroxytetradecanoyl-coa in the cytosol. (3R)-3-Hydroxyacyl-CoA:NADP+ oxidoreductase (EC 1.1.1.36), encoded by KDHFCO_09250.
- H+ + NADPH + 3-Oxooctanoyl-CoA <-> NADP + (R)-Hydroxyoctanoyl-CoA in the cytosol. (3R)-3-Hydroxyacyl-CoA:NADP+ oxidoreductase (EC 1.1.1.36), encoded by KDHFCO_09250.
- NAD + (2R)-3-hydroxy-2-methylpropanoate <-> H+ + NADH + (2S)-2-methyl-3-oxopropanoate in the cytosol. 3-Hydroxy-2-methylpropanoate:NAD+ oxidoreductase (EC 1.1.1.31), encoded by KDHFCO_12975.

Subsystem: (R)- and (S)-3-hydroxybutanoate biosynthesis (engineered)